bin77.mdl (vicru93/Community-scale-metabolic-modelling-in-AD): Purine metabolism
Organism: an organism or community that the file does not name
56 reactions and 64 genes.
The model file names no subsystems; reactions are grouped by the subsystem or pathway that their identifiers have in BiGG, VMH, KEGG or MetaCyc, so a group may be only a fragment of its pathway.

- H2O + XTP -> PPi + 2 H+ + XMP in the cytosol. XTP pyrophosphohydrolase (EC 3.6.1.66, 3.6.1.19, 3.6.1.-), encoded by bin77.fa_assembly.RAST.CDS.146. Rhea 28613, 28611; KEGG R02720; MetaNetX MNXR102051, MNXR138659.
- H2O + ATP + L-Glutamine + XMP -> PPi + AMP + L-Glutamate + 3 H+ + GMP in the cytosol. Xanthosine-5'-phosphate:L-glutamine amido-ligase (AMP-forming) (EC 6.3.5.2), encoded by bin77.fa_assembly.RAST.CDS.113 or bin77.fa_assembly.RAST.CDS.113. Rhea 11683, 11681; KEGG R01231; MetaNetX MNXR138486, MNXR100384.
- H2O + GMP -> Phosphate + Guanosine in the cytosol. Guanosine 5'-monophosphate phosphohydrolase (EC 3.1.3.5), encoded by (bin77.fa_assembly.RAST.CDS.521_mRNA and bin77.fa_assembly.RAST.CDS.521) or (bin77.fa_assembly.RAST.CDS.193 and bin77.fa_assembly.RAST.CDS.193_mRNA) or (bin77.fa_assembly.RAST.CDS.1769 and bin77.fa_assembly.RAST.CDS.1769_mRNA). Rhea 27715, 27717; KEGG R01227; MetaNetX MNXR100381.
- Phosphate + Guanosine <-> Guanine + Ribose 1-phosphate in the cytosol. guanosine:phosphate alpha-D-ribosyltransferase (EC 2.4.2.1, 2.4.2.15), encoded by bin77.fa_assembly.RAST.CDS.395_mRNA and bin77.fa_assembly.RAST.CDS.395. Rhea 13236; KEGG R02147; MetaNetX MNXR103345.
- PRPP + Guanine -> PPi + H+ + GMP in the cytosol. GMP:diphosphate 5-phospho-alpha-D-ribosyltransferase (EC 2.4.2.8, 2.4.2.22, 2.4.2.7), encoded by (bin77.fa_assembly.RAST.CDS.327 and bin77.fa_assembly.RAST.CDS.327_mRNA) or (bin77.fa_assembly.RAST.CDS.336_mRNA and bin77.fa_assembly.RAST.CDS.336). Rhea 25427; KEGG R01229; MetaNetX MNXR100409.
- ATP + H+ + GMP <-> ADP + GDP in the cytosol. ATP:GMP phosphotransferase (EC 2.7.4.8), encoded by bin77.fa_assembly.RAST.CDS.408 and bin77.fa_assembly.RAST.CDS.408_mRNA. Rhea 20783; KEGG R00332; MetaNetX MNXR100144.
- Phosphate + Deoxyguanosine <-> Guanine + deoxyribose-1-phosphate in the cytosol. Deoxyguanosine:orthophosphate ribosyltransferase (EC 2.4.2.1, 2.4.2.4), encoded by bin77.fa_assembly.RAST.CDS.395_mRNA and bin77.fa_assembly.RAST.CDS.395. Rhea 27741; KEGG R01969; MetaNetX MNXR138729, MNXR103346.
- Phosphate + Deoxyadenosine <-> Adenine + deoxyribose-1-phosphate in the cytosol. Deoxyadenosine:orthophosphate ribosyltransferase (EC 2.4.2.1), encoded by bin77.fa_assembly.RAST.CDS.395_mRNA and bin77.fa_assembly.RAST.CDS.395. Rhea 27745; KEGG R02557; MetaNetX MNXR103344, MNXR138728.
- Phosphate + Adenosine <-> Adenine + Ribose 1-phosphate in the cytosol. Adenosine:phosphate alpha-D-ribosyltransferase (EC 2.4.2.1), encoded by bin77.fa_assembly.RAST.CDS.395_mRNA and bin77.fa_assembly.RAST.CDS.395. Rhea 27645; KEGG R01561; MetaNetX MNXR103343.
- Phosphate + Inosine <-> HYXN + Ribose 1-phosphate in the cytosol. inosine:phosphate alpha-D-ribosyltransferase (EC 2.4.2.1, 2.4.2.15), encoded by bin77.fa_assembly.RAST.CDS.395_mRNA and bin77.fa_assembly.RAST.CDS.395. Rhea 27649; KEGG R01863; MetaNetX MNXR103347.
- PRPP + HYXN -> PPi + H+ + IMP in the cytosol. IMP:diphosphate phospho-D-ribosyltransferase (EC 2.4.2.8), encoded by bin77.fa_assembly.RAST.CDS.327 and bin77.fa_assembly.RAST.CDS.327_mRNA. Rhea 17975, 17976; KEGG R01132; MetaNetX MNXR100752.
- GTP + L-Aspartate + IMP -> Phosphate + GDP + 2 H+ + Adenylosuccinate in the cytosol. IMP:L-aspartate ligase (GDP-forming) (EC 6.3.4.4), encoded by bin77.fa_assembly.RAST.CDS.884_mRNA and bin77.fa_assembly.RAST.CDS.884. Rhea 15756, 15754; KEGG R01135; MetaNetX MNXR140004, MNXR95495.
- Adenylosuccinate <-> AMP + Fumarate in the cytosol. N6-(1,2-dicarboxyethyl)AMP AMP-lyase (fumarate-forming) (EC 4.3.2.2), encoded by bin77.fa_assembly.RAST.CDS.864 or bin77.fa_assembly.RAST.CDS.864. Rhea 16856; KEGG R01083; MetaNetX MNXR140008, MNXR95493.
- SAICAR <-> H+ + Fumarate + AICAR in the cytosol. 1-(5'-Phosphoribosyl)-5-amino-4-(N-succinocarboxamide)-imidazole AMP-lyase (EC 4.3.2.2), encoded by bin77.fa_assembly.RAST.CDS.864. Rhea 23923; KEGG R04559; MetaNetX MNXR95494, MNXR108966.
- 10-Formyltetrahydrofolate + AICAR <-> Tetrahydrofolate + FAICAR in the cytosol. 10-Formyltetrahydrofolate:5'-phosphoribosyl-5-amino-4-imidazolecarboxamide formyltransferase (EC 2.1.2.3), encoded by bin77.fa_assembly.RAST.CDS.862. Rhea 22195; KEGG R04560; MetaNetX MNXR139287.
- 10-Formyltetrahydrofolate + GAR <-> H+ + Tetrahydrofolate + N-Formyl-GAR in the cytosol. 10-Formyltetrahydrofolate:5'-phosphoribosylglycinamide formyltransferase (EC 2.1.2.2), encoded by bin77.fa_assembly.RAST.CDS.861_mRNA and bin77.fa_assembly.RAST.CDS.861. Rhea 15056; KEGG R04325; MetaNetX MNXR139268.
- H2O + ATP + L-Glutamine + N-Formyl-GAR -> ADP + Phosphate + L-Glutamate + H+ + 5'-Phosphoribosylformylglycinamidine in the cytosol. 5'-Phosphoribosylformylglycinamide:L-glutamine amido-ligase (ADP-forming) (EC 6.3.5.3), encoded by bin77.fa_assembly.RAST.CDS.1614_mRNA and bin77.fa_assembly.RAST.CDS.1615_mRNA and bin77.fa_assembly.RAST.CDS.1614 and bin77.fa_assembly.RAST.CDS.1615. Rhea 17132; KEGG R04463; MetaNetX MNXR139278, MNXR108904.
- ATP + 5'-Phosphoribosylformylglycinamidine -> ADP + Phosphate + H+ + AIR in the cytosol. 2-(Formamido)-N1-(5-phosphoribosyl)acetamidine cyclo-ligase (ADP-forming) (EC 6.3.3.1), encoded by bin77.fa_assembly.RAST.CDS.860 and bin77.fa_assembly.RAST.CDS.860_mRNA. Rhea 23033, 23035; KEGG R04208; MetaNetX MNXR139261, MNXR108734.
- H2O + IMP <-> FAICAR in the cytosol. IMP 1,2-hydrolase (decyclizing) (EC 3.5.4.10, 2.1.2.3), encoded by bin77.fa_assembly.RAST.CDS.862. Rhea 18448; KEGG R01127; MetaNetX MNXR100783.
- H2O + IMP -> Phosphate + Inosine in the cytosol. Inosine 5'-monophosphate phosphohydrolase (EC 3.1.3.99, 3.1.3.5), encoded by (bin77.fa_assembly.RAST.CDS.521_mRNA and bin77.fa_assembly.RAST.CDS.521) or (bin77.fa_assembly.RAST.CDS.193 and bin77.fa_assembly.RAST.CDS.193_mRNA) or (bin77.fa_assembly.RAST.CDS.1769 and bin77.fa_assembly.RAST.CDS.1769_mRNA). Rhea 27719, 27721; KEGG R01126; MetaNetX MNXR102030.
- H2O + NAD + IMP <-> NADH + H+ + XMP in the cytosol. IMP:NAD+ oxidoreductase (EC 1.1.1.205), encoded by bin77.fa_assembly.RAST.CDS.47. Rhea 11711; KEGG R01130; MetaNetX MNXR100830, MNXR138530.
- H2O + XMP -> Phosphate + Xanthosine in the cytosol. Xanthosine 5'-phosphate phosphohydrolase (EC 3.1.3.5), encoded by (bin77.fa_assembly.RAST.CDS.521_mRNA and bin77.fa_assembly.RAST.CDS.521) or (bin77.fa_assembly.RAST.CDS.193 and bin77.fa_assembly.RAST.CDS.193_mRNA) or (bin77.fa_assembly.RAST.CDS.1769 and bin77.fa_assembly.RAST.CDS.1769_mRNA). Rhea 28531, 28533; KEGG R02719; MetaNetX MNXR102029, MNXR138658.
- Phosphate + Xanthosine <-> XAN + Ribose 1-phosphate in the cytosol. Xanthosine:orthophosphate ribosyltransferase (EC 2.4.2.1, 2.4.2.-), encoded by bin77.fa_assembly.RAST.CDS.395_mRNA and bin77.fa_assembly.RAST.CDS.395. Rhea 27641, 27639; KEGG R02297; MetaNetX MNXR103349.
- H2O + NAD + HYXN <-> NADH + H+ + XAN in the cytosol. hypoxanthine:NAD+ oxidoreductase (EC 1.17.1.4), encoded by bin77.fa_assembly.RAST.CDS.316 and bin77.fa_assembly.RAST.CDS.317_mRNA and bin77.fa_assembly.RAST.CDS.320 and bin77.fa_assembly.RAST.CDS.317 and bin77.fa_assembly.RAST.CDS.316_mRNA and bin77.fa_assembly.RAST.CDS.321 and bin77.fa_assembly.RAST.CDS.321_mRNA and bin77.fa_assembly.RAST.CDS.320_mRNA. Rhea 24673, 24671; KEGG R01768; MetaNetX MNXR100747.
- H2O + NAD + XAN -> NADH + H+ + Urate in the cytosol. xanthine:NAD+ oxidoreductase (EC 1.1.1.204, 1.17.1.4), encoded by bin77.fa_assembly.RAST.CDS.316 and bin77.fa_assembly.RAST.CDS.317_mRNA and bin77.fa_assembly.RAST.CDS.320 and bin77.fa_assembly.RAST.CDS.317 and bin77.fa_assembly.RAST.CDS.316_mRNA and bin77.fa_assembly.RAST.CDS.321 and bin77.fa_assembly.RAST.CDS.321_mRNA and bin77.fa_assembly.RAST.CDS.320_mRNA. Rhea 16672; KEGG R02103; MetaNetX MNXR105225.
- PRPP + XAN -> PPi + H+ + XMP in the cytosol. XMP:pyrophosphate phosphoribosyltransferase (EC 2.4.2.8, 2.4.2.22), encoded by bin77.fa_assembly.RAST.CDS.336_mRNA and bin77.fa_assembly.RAST.CDS.336. Rhea 10803, 10802; KEGG R02142; MetaNetX MNXR138922, MNXR105243.
- Phosphate + Deoxyinosine <-> HYXN + deoxyribose-1-phosphate in the cytosol. Deoxyinosine:orthophosphate ribosyltransferase (EC 2.4.2.1, 2.4.2.4), encoded by bin77.fa_assembly.RAST.CDS.395_mRNA and bin77.fa_assembly.RAST.CDS.395. Rhea 27753; KEGG R02748; MetaNetX MNXR138730, MNXR103348.
- H2O + Guanosine 3',5'-bis(diphosphate) -> PPi + GDP in the cytosol. guanosine-3',5'-bis(diphosphate) 3'-diphosphohydrolase (EC 3.1.7.2), encoded by bin77.fa_assembly.RAST.CDS.690 and bin77.fa_assembly.RAST.CDS.1338. Rhea 14254, 14256; KEGG R00336; MetaNetX MNXR103109.
- H2O + ITP -> PPi + 2 H+ + IMP in the cytosol. Inosine 5'-triphosphate pyrophosphohydrolase (EC 3.6.1.19, 3.6.1.8, 3.6.1.-), encoded by bin77.fa_assembly.RAST.CDS.146. Rhea 29402, 29400; KEGG R00720; MetaNetX MNXR102056.
- ATP + AMP + H+ <-> 2 ADP in the cytosol. ATP:AMP phosphotransferase (EC 2.7.4.3), encoded by bin77.fa_assembly.RAST.CDS.9 and bin77.fa_assembly.RAST.CDS.9_mRNA. Rhea 12976; KEGG R00127; MetaNetX MNXR95450.
- GTP + trdrd -> H2O + dGTP + trdox in the cytosol. 2'-Deoxyguanosine 5'-triphosphate:oxydized-thioredoxin 2'-oxidoreductase (EC 1.17.4.2), encoded by bin77.fa_assembly.RAST.CDS.1531_mRNA and bin77.fa_assembly.RAST.CDS.1531. KEGG R02020; MetaNetX MNXR104073.
- Pyruvate + dGTP <-> Phosphoenolpyruvate + H+ + dGDP in the cytosol. dGTP:pyruvate 2-O-phosphotransferase (EC 2.7.1.40), encoded by bin77.fa_assembly.RAST.CDS.1010_mRNA and bin77.fa_assembly.RAST.CDS.1010. Rhea 30794; KEGG R01858; MetaNetX MNXR95613.
- Pyruvate + dATP <-> Phosphoenolpyruvate + H+ + dADP in the cytosol. dATP:pyruvate 2-O-phosphotransferase (EC 2.7.1.40), encoded by bin77.fa_assembly.RAST.CDS.1010_mRNA and bin77.fa_assembly.RAST.CDS.1010. Rhea 30730; KEGG R01138; MetaNetX MNXR97145.
- ATP + H+ + dAMP <-> ADP + dADP in the cytosol. ATP:dAMP phosphotransferase (EC 2.7.4.11, 2.7.4.3), encoded by bin77.fa_assembly.RAST.CDS.9 and bin77.fa_assembly.RAST.CDS.9_mRNA. Rhea 23103; KEGG R01547; MetaNetX MNXR96117.
- ATP + H+ + dGMP <-> ADP + dGDP in the cytosol. ATP:(d)GMP phosphotransferase (EC 2.7.4.12, 2.7.4.8), encoded by bin77.fa_assembly.RAST.CDS.408 and bin77.fa_assembly.RAST.CDS.408_mRNA. Rhea 12698, 12700; KEGG R02090; MetaNetX MNXR97320.
- H2O + dGTP -> PPi + 2 H+ + dGMP in the cytosol. 2'-Deoxyguanosine 5'-triphosphate diphosphohydrolase (EC 3.6.1.19, 3.6.1.-), encoded by bin77.fa_assembly.RAST.CDS.208_mRNA and bin77.fa_assembly.RAST.CDS.208. Rhea 28365; KEGG R01855; MetaNetX MNXR102049.
- H2O + dGMP -> Phosphate + Deoxyguanosine in the cytosol. 2'-Deoxyguanosine 5'-monophosphate phosphohydrolase (EC 3.1.3.5), encoded by (bin77.fa_assembly.RAST.CDS.521_mRNA and bin77.fa_assembly.RAST.CDS.521) or (bin77.fa_assembly.RAST.CDS.193 and bin77.fa_assembly.RAST.CDS.193_mRNA) or (bin77.fa_assembly.RAST.CDS.1769 and bin77.fa_assembly.RAST.CDS.1769_mRNA). Rhea 29382; KEGG R01968; MetaNetX MNXR102038.
- H2O + L-Glutamine + PRPP -> PPi + L-Glutamate + H+ + 5-Phosphoribosylamine in the cytosol. 5-phosphoribosylamine:diphosphate phospho-alpha-D-ribosyltransferase (glutamate-amidating) (EC 2.4.2.14), encoded by bin77.fa_assembly.RAST.CDS.859 and bin77.fa_assembly.RAST.CDS.1616_mRNA and bin77.fa_assembly.RAST.CDS.1616 and bin77.fa_assembly.RAST.CDS.859_mRNA. Rhea 14908; KEGG R01072; MetaNetX MNXR100287.
- ATP + Glycine + 5-Phosphoribosylamine -> ADP + Phosphate + H+ + GAR in the cytosol. 5-Phospho-D-ribosylamine:glycine ligase (ADP-forming) (EC 6.3.4.13), encoded by bin77.fa_assembly.RAST.CDS.863_mRNA and bin77.fa_assembly.RAST.CDS.863. Rhea 17456; KEGG R04144; MetaNetX MNXR103139.
- H2O + AMP -> Phosphate + Adenosine in the cytosol. Adenosine 5'-monophosphate phosphohydrolase (EC 3.1.3.5), encoded by (bin77.fa_assembly.RAST.CDS.521_mRNA and bin77.fa_assembly.RAST.CDS.521) or (bin77.fa_assembly.RAST.CDS.193 and bin77.fa_assembly.RAST.CDS.193_mRNA). Rhea 29376, 29378; KEGG R00183; MetaNetX MNXR102037.
- ATP + Adenosine -> ADP + AMP + H+ in the cytosol. ATP:adenosine 5'-phosphotransferase (EC 2.7.1.74, 2.7.1.20), no gene assigned. Rhea 20825, 20827; KEGG R00185; MetaNetX MNXR95456.
- ATP + L-Aspartate + 5'-Phosphoribosyl-4-carboxy-5-aminoimidazole -> ADP + Phosphate + H+ + SAICAR in the cytosol. 1-(5-Phosphoribosyl)-5-amino-4-carboxyimidazole:L-aspartate ligase (ADP-forming) (EC 6.3.2.6), encoded by bin77.fa_assembly.RAST.CDS.1612 and bin77.fa_assembly.RAST.CDS.1612_mRNA and bin77.fa_assembly.RAST.CDS.1505 and bin77.fa_assembly.RAST.CDS.1505_mRNA. Rhea 22629, 22631; KEGG R04591; MetaNetX MNXR103158, MNXR108987.
- H2O + ADPribose -> AMP + 2 H+ + ribose-5-phosphate in the cytosol. ADPribose ribophosphohydrolase (EC 3.6.1.21, 3.6.1.13, 3.6.1.-, 3.6.1.53), encoded by bin77.fa_assembly.RAST.CDS.397 and bin77.fa_assembly.RAST.CDS.397_mRNA. Rhea 10413, 10415; KEGG R01054; MetaNetX MNXR106807.
- Pyruvate + GTP -> GDP + Phosphoenolpyruvate + H+ in the cytosol. GTP:pyruvate 2-O-phosphotransferase (EC 2.7.1.40), encoded by bin77.fa_assembly.RAST.CDS.1010_mRNA and bin77.fa_assembly.RAST.CDS.1010. Rhea 30298; KEGG R00430; MetaNetX MNXR100460.
- ATP + GTP -> AMP + 2 H+ + Guanosine 5'-triphosphate,3'-diphosphate in the cytosol. ATP:GTP 3'-diphosphotransferase (EC 2.7.6.5), encoded by bin77.fa_assembly.RAST.CDS.690 and bin77.fa_assembly.RAST.CDS.1338. Rhea 22089, 22091; KEGG R00429; MetaNetX MNXR100457.
- H2O + GTP -> Phosphate + GDP + H+ in the cytosol. GTP phosphohydrolase (vesicle-releasing) (EC 3.6.1.5, 3.6.5.6, 3.6.5.1, 3.6.5.5, 3.6.1.15, 3.6.5.2, 3.6.5.3, 3.6.5.4), encoded by bin77.fa_assembly.RAST.CDS.1935_mRNA and bin77.fa_assembly.RAST.CDS.1935. Rhea 19670, 19672; KEGG R00335; MetaNetX MNXR102043.
- H2O + dAMP -> Phosphate + Deoxyadenosine in the cytosol. 2'-Deoxyadenosine 5'-monophosphate phosphohydrolase (EC 3.1.3.5), encoded by (bin77.fa_assembly.RAST.CDS.521_mRNA and bin77.fa_assembly.RAST.CDS.521) or (bin77.fa_assembly.RAST.CDS.193 and bin77.fa_assembly.RAST.CDS.193_mRNA) or (bin77.fa_assembly.RAST.CDS.1769 and bin77.fa_assembly.RAST.CDS.1769_mRNA). Rhea 29374; KEGG R02088; MetaNetX MNXR102036.
- H2O + GTP -> PPi + 2 H+ + GMP in the cytosol. GTP diphosphohydrolase (diphosphate-forming) (EC 3.6.1.19, 3.6.1.8), encoded by bin77.fa_assembly.RAST.CDS.208_mRNA and bin77.fa_assembly.RAST.CDS.208. Rhea 29394; KEGG R00426; MetaNetX MNXR102052.
- GDP + trdrd -> H2O + dGDP + trdox in the cytosol. 2'-Deoxyguanosine 5'-diphosphate:oxidized-thioredoxin 2'-oxidoreductase (EC 1.17.4.1), encoded by bin77.fa_assembly.RAST.CDS.1073. Rhea 28032, 28033; KEGG R02019; MetaNetX MNXR104062.
- ATP + CO2 + NH3 <-> ADP + 2 H+ + Carbamoylphosphate in the cytosol. ATP:carbamate phosphotransferase (EC 2.7.2.2), encoded by bin77.fa_assembly.RAST.CDS.758_mRNA and bin77.fa_assembly.RAST.CDS.758. KEGG R00150; MetaNetX MNXR96482.
- H2O + ATP -> PPi + AMP + 2 H+ in the cytosol. ATP diphosphohydrolase (diphosphate-forming) (EC 3.6.1.8), encoded by bin77.fa_assembly.RAST.CDS.208_mRNA and bin77.fa_assembly.RAST.CDS.208. Rhea 14246, 14248; KEGG R00087; MetaNetX MNXR102054.
- H2O + dITP -> PPi + 2 H+ + dIMP in the cytosol. 2'-Deoxyinosine-5'-triphosphate pyrophosphohydrolase (EC 3.6.1.19, 3.6.1.-), encoded by bin77.fa_assembly.RAST.CDS.146. Rhea 28345, 28343; KEGG R03531; MetaNetX MNXR102050.
- ATP + trdrd -> H2O + dATP + trdox in the cytosol. 2'-Deoxyadenosine 5'-triphosphate:oxydized-thioredoxin 2'-oxidoreductase (EC 1.17.4.2), encoded by bin77.fa_assembly.RAST.CDS.1531_mRNA and bin77.fa_assembly.RAST.CDS.1531. KEGG R02014; MetaNetX MNXR104070.
- 5-Hydroxy-2-oxo-4-ureido-2,5-dihydro-1H-imidazole-5-carboxylate -> CO2 + (R)-Allantoin in the cytosol. rxn04457, no gene assigned. KEGG R06605; MetaNetX MNXR110387.
- ATP + H2O -> ADP + Phosphate + H+ in the cytosol. ATP hydrolysis (EC 3.6.3.16, 3.6.3.25, 3.6.3.43, 3.6.3.31, 3.6.3.40, 3.6.3.46, 3.6.4.3, 3.6.1.3, 3.6.3.53, 3.6.4.2, 3.6.3.3, 3.6.3.6, 3.6.3.27, 3.6.3.1, 3.6.3.8, 3.6.1.15, 3.6.3.21, 3.6.3.4, 3.6.3.39, 3.6.3.10, 3.6.3.24, 3.6.3.9, 3.6.3.51, 3.6.4.10, 3.6.3.7, 3.6.3.55, 3.6.3.52, 3.6.4.4, 3.6.3.14, 3.6.3.17, 3.6.3.5, 3.6.3.15, 3.6.3.34, 3.6.3.50, 3.6.3.19, 3.6.3.20, 3.6.3.12, 3.6.3.36, 3.6.4.9, 3.6.3.29, 3.6.3.49, 3.6.4.1, 3.6.3.18, 3.6.3.37, 3.6.3.11, 3.6.3.2, 3.6.4.7, 3.6.4.8, 3.6.3.35, 3.6.4.13, 3.6.3.41, 3.6.1.8, 3.6.3.48, 3.6.3.23, 3.6.1.5, 3.6.4.5, 3.6.4.6, 3.6.3.28, 3.6.3.22, 3.6.3.42, 3.6.3.30, 3.6.3.26, 3.6.3.32, 3.6.4.12, 3.6.3.44, 3.6.3.38, 3.6.3.47, 3.6.3.54, 3.6.3.33, 3.6.4.11), no gene assigned. Rhea 15184, 20624; KEGG R10531, R00086; MetaNetX MNXR104732, MNXR113862.
- ATP + GDP -> ADP + GTP in the cytosol. ATP:GDP phosphotransferase (EC 2.7.4.6), no gene assigned. Rhea 27687, 27689; KEGG R00330; MetaNetX MNXR96119.

Genes: bin77.fa_assembly.RAST.CDS.327, bin77.fa_assembly.RAST.CDS.327_mRNA, bin77.fa_assembly.RAST.CDS.395_mRNA, bin77.fa_assembly.RAST.CDS.395, bin77.fa_assembly.RAST.CDS.864, bin77.fa_assembly.RAST.CDS.316, bin77.fa_assembly.RAST.CDS.317_mRNA, bin77.fa_assembly.RAST.CDS.320, bin77.fa_assembly.RAST.CDS.317, bin77.fa_assembly.RAST.CDS.316_mRNA, bin77.fa_assembly.RAST.CDS.321, bin77.fa_assembly.RAST.CDS.321_mRNA, bin77.fa_assembly.RAST.CDS.320_mRNA, bin77.fa_assembly.RAST.CDS.146, bin77.fa_assembly.RAST.CDS.690, bin77.fa_assembly.RAST.CDS.1338, bin77.fa_assembly.RAST.CDS.9, bin77.fa_assembly.RAST.CDS.9_mRNA, bin77.fa_assembly.RAST.CDS.521_mRNA, bin77.fa_assembly.RAST.CDS.521, bin77.fa_assembly.RAST.CDS.193, bin77.fa_assembly.RAST.CDS.193_mRNA, bin77.fa_assembly.RAST.CDS.1769, bin77.fa_assembly.RAST.CDS.1769_mRNA, bin77.fa_assembly.RAST.CDS.1010_mRNA, bin77.fa_assembly.RAST.CDS.1010, bin77.fa_assembly.RAST.CDS.113, bin77.fa_assembly.RAST.CDS.1531_mRNA, bin77.fa_assembly.RAST.CDS.1531, bin77.fa_assembly.RAST.CDS.859, bin77.fa_assembly.RAST.CDS.1616_mRNA, bin77.fa_assembly.RAST.CDS.1616, bin77.fa_assembly.RAST.CDS.859_mRNA, bin77.fa_assembly.RAST.CDS.884_mRNA, bin77.fa_assembly.RAST.CDS.884, bin77.fa_assembly.RAST.CDS.408, bin77.fa_assembly.RAST.CDS.408_mRNA, bin77.fa_assembly.RAST.CDS.336_mRNA, bin77.fa_assembly.RAST.CDS.336, bin77.fa_assembly.RAST.CDS.1612, bin77.fa_assembly.RAST.CDS.1612_mRNA, bin77.fa_assembly.RAST.CDS.1505, bin77.fa_assembly.RAST.CDS.1505_mRNA, bin77.fa_assembly.RAST.CDS.862, bin77.fa_assembly.RAST.CDS.397, bin77.fa_assembly.RAST.CDS.397_mRNA, bin77.fa_assembly.RAST.CDS.863_mRNA, bin77.fa_assembly.RAST.CDS.863, bin77.fa_assembly.RAST.CDS.860, bin77.fa_assembly.RAST.CDS.860_mRNA, bin77.fa_assembly.RAST.CDS.47, bin77.fa_assembly.RAST.CDS.1935_mRNA, bin77.fa_assembly.RAST.CDS.1935, bin77.fa_assembly.RAST.CDS.208_mRNA, bin77.fa_assembly.RAST.CDS.208, bin77.fa_assembly.RAST.CDS.1614_mRNA, bin77.fa_assembly.RAST.CDS.1615_mRNA, bin77.fa_assembly.RAST.CDS.1614, bin77.fa_assembly.RAST.CDS.1615, bin77.fa_assembly.RAST.CDS.1073, bin77.fa_assembly.RAST.CDS.758_mRNA, bin77.fa_assembly.RAST.CDS.758, bin77.fa_assembly.RAST.CDS.861_mRNA, bin77.fa_assembly.RAST.CDS.861